One subsystem of Lactobacillus paracasei strain 1316.rep2_LPAR (Tjmoutinho/Lactobacillus), a genome-scale metabolic model of Lacticaseibacillus paracasei: 3 reactions and 3 genes.
The model file names no subsystems; reactions are grouped by the subsystem or pathway that their identifiers have in BiGG, VMH, KEGG or MetaCyc, so a group may be only a fragment of its pathway.

- H2O + Inositol 1-phosphate -> Phosphate + L-Inositol in the cytosol. 1D-myo-Inositol 1-phosphate phosphohydrolase (EC 3.1.3.25), encoded by 1597_._18_._peg_._174.
- ATP + Inositol 1,3,4,6-tetrakisphosphate <-> ADP + Inositol 1,3,4,5,6-pentakisphosphate in the cytosol. ATP:1D-myo-inositol-1,3,4,6-tetrakisphosphate 5-phosphotransferase (EC 2.7.1.140), encoded by 1597_._18_._peg_._2163 or 1597_._18_._peg_._294.
- H2O + Inositol 4-phosphate -> Phosphate + L-Inositol in the cytosol. 1D-myo-Inositol 4-phosphate phosphohydrolase (EC 3.1.3.25), encoded by 1597_._18_._peg_._174.

Subsystem: Inositol phosphate metabolism